1226325.0 (lanl/friendlyNets): Folate biosynthesis
Organism: Clostridium sp. KLE 1755
12 reactions and 12 genes.
The model file names no subsystems; reactions are grouped by the subsystem or pathway that their identifiers have in BiGG, VMH, KEGG or MetaCyc, so a group may be only a fragment of its pathway.

- 6-hydroxymethyl dihydropterin + ATP -> AMP + H+ + 2-Amino-4-hydroxy-6-hydroxymethyl-7-8-dihydropteridinediphosphate in the cytosol. ATP:2-amino-4-hydroxy-6-hydroxymethyl-7,8-dihydropteridine 6'-pyrophosphotransferase (EC 2.7.6.3), encoded by WP_268060083.1.
- ABEE + 2-Amino-4-hydroxy-6-hydroxymethyl-7-8-dihydropteridinediphosphate -> PPi + H+ + Dihydropteroate in the cytosol. 2-amino-4-hydroxy-6-hydroxymethyl-7,8-dihydropteridine-diphosphate:4-aminobenzoate 2-amino-4-hydroxydihydropteridine-6-methenyltransferase (EC 2.5.1.15), encoded by WP_268060082.1 or WP_268060083.1.
- ABEE + 6-hydroxymethyl dihydropterin <-> H2O + Dihydropteroate in the cytosol. 2-amino-4-hydroxy-6-hydroxymethyl-7,8-dihydropteridine:4-aminobenzoate 2-amino-4-hydroxydihydropteridine-6-methenyltransferase (EC 2.5.1.15), encoded by WP_268060082.1 or WP_268060083.1.
- ATP + L-Glutamate + Dihydropteroate -> Dihydrofolate + ADP + Phosphate + H+ in the cytosol. 7,8-dihydropteroate:L-glutamate ligase (ADP-forming) (EC 6.3.2.12, 6.3.2.17), encoded by WP_268062823.1 and WP_268062823.1.
- L-Glutamine + Chorismate <-> L-Glutamate + ADC in the cytosol. chorismate:L-glutamine aminotransferase (EC 2.6.1.85), encoded by WP_268060391.1 or WP_268060078.1.
- ATP + L-Glutamate + Tetrahydrofolate -> THF-L-glutamate + ADP + Phosphate + H+ in the cytosol. Tetrahydrofolate:L-glutamate gamma-ligase (ADP-forming) (EC 6.3.2.17), encoded by WP_268062823.1.
- ADC -> Pyruvate + H+ + ABEE in the cytosol. 4-amino-4-deoxychorismate pyruvate-lyase (EC 4.1.3.38), encoded by WP_268060080.1.
- H2O + GTP -> Formamidopyrimidine nucleoside triphosphate in the cytosol. GTP 8,9-hydrolase (EC 3.5.4.16), encoded by WP_268062266.1 or WP_268060392.1.
- Formamidopyrimidine nucleoside triphosphate + H2O <-> 2,5-Diaminopyrimidine nucleoside triphosphate + Formate + H+ in the cytosol. formamidopyrimidine nucleoside triphosphate amidohydrolase (EC 3.5.4.16), encoded by WP_268062266.1 or WP_268060392.1.
- 2,5-Diaminopyrimidine nucleoside triphosphate <-> 2,5-Diamino-6-(5'-triphosphoryl-3',4'-trihydroxy-2'-oxopentyl)- amino-4-oxopyrimidine in the cytosol. 2,5-Diaminopyrimidine nucleoside triphosphate mutase (EC 3.5.4.16), encoded by WP_268061697.1 or WP_268060973.1 or WP_268062266.1 or WP_268060392.1.
- 2,5-Diamino-6-(5'-triphosphoryl-3',4'-trihydroxy-2'-oxopentyl)- amino-4-oxopyrimidine -> 7,8-Dihydroneopterin 3'-triphosphate + H2O in the cytosol. 2-Amino-4-hydroxy-6-(erythro-1,2,3-trihydroxypropyl) dihydropteridine triphosphate hydrolase (EC 3.5.4.16), encoded by WP_268062266.1 or WP_268060392.1 or WP_268062119.1.
- 3 H2O + 7,8-Dihydroneopterin 3'-triphosphate -> Dihydroneopterin + 3 Phosphate + 3 H+ in the cytosol. 2-Amino-4-hydroxy-6-(erythro-1,2,3-trihydroxypropyl) dihydropteridine triphosphate phosphohydrolase (alkaline optimum) (EC 3.1.3.1), encoded by WP_268060081.1.

Genes: WP_268060082.1, WP_268060083.1, WP_268062266.1, WP_268060392.1, WP_268062119.1, WP_268061697.1, WP_268060973.1, WP_268060081.1, WP_268060080.1, WP_268060391.1, WP_268060078.1, WP_268062823.1